autoinducer AI-2 biosynthesis II (Vibrio) in an organism or community that the file does not name
Subsystem of LF82 (PaulineGHG/aucomana), a genome-scale metabolic model of an organism or community that the file does not name. It holds 4 reactions and 2 genes.

1. MTA/SAH nucleosidase (ADENOSYLHOMOCYSTEINE-NUCLEOSIDASE-RXN)
   S-adenosyl-L-homocysteine + H2O -> S-ribosyl-L-homocysteine + adenine  (cytosol)
   Genes: LF82_1409

2. S-ribosylhomocysteine lyase (RIBOSYLHOMOCYSTEINASE-RXN)
   S-ribosyl-L-homocysteine -> L-homocysteine + autoinducer 2  (cytosol)
   Genes: LF82_1237

3. RXN-10016
   autoinducer 2 -> (2S,4S)-2-methyl-2,4-dihydroxydihydrofuran-3-one  (cytosol)

4. RXN-10018
   (2S,4S)-2-methyl-2,4-dihydroxydihydrofuran-3-one + H2O -> (2S,4S)-2-methyl-2,3,3,4-tetrahydroxytetrahydrofuran  (cytosol)

Genes: LF82_1409, LF82_1237